One subsystem of Generated by homology with MetaCyc database (JunGeng/Microbiota-D3), a genome-scale metabolic model of Parabacteroides merdae ATCC 43184: 3 reactions and 3 genes.

1. L-aspartate oxidase, EC 1.4.3.16
   L-aspartate + oxygen → hydrogen peroxide + 2-iminosuccinate + H+  (system)
   Genes: nadB [WP_005639642.1]

2. quinolinate synthase, EC 2.5.1.72
   glycerone phosphate + 2-iminosuccinate → phosphate + quinolinate + 2 H2O  (system)
   Genes: nadA [WP_005639614.1]

3. quinolinate phosphoribosyl transferase (decarboxylating);quinolinate phosphoribosyltransferase (decarboxylating);nicotinate-nucleotide pyrophosphorylase, EC 2.4.2.19
   2 H+ + 5-phospho-alpha-D-ribose 1-diphosphate + quinolinate → CO2 + beta-nicotinate D-ribonucleotide + diphosphate  (system)
   Genes: nadC [WP_005634846.1]

Genes: nadB, nadC, nadA

Subsystem: nicotine biosynthesis